Valine, leucine and isoleucine biosynthesis in Limosilactobacillus fermentum
Subsystem of Lactobacillus fermentum F-6 (Tjmoutinho/Lactobacillus), a genome-scale metabolic model of Limosilactobacillus fermentum. It holds 7 reactions and 5 genes.
The model file names no subsystems; reactions are grouped by the subsystem or pathway that their identifiers have in BiGG, VMH, KEGG or MetaCyc, so a group may be only a fragment of its pathway.

- H2O + Acetyl-CoA + 3-Methyl-2-oxobutanoate => CoA + H+ + 2-Isopropylmalate in the cytosol. acetyl-CoA:3-methyl-2-oxobutanoate C-acetyltransferase (thioester-hydrolysing, carboxymethyl-forming) (EC 2.3.3.13, 4.1.3.12), encoded by 767453_._3_._peg_._702.
- 2-Isopropylmalate <=> H2O + 2-Isopropylmaleate in the cytosol. 2-Isopropylmalate hydro-lyase (EC 4.2.1.33), encoded by 767453_._3_._peg_._1051 or 767453_._3_._peg_._1052 or (767453_._3_._peg_._1051 and 767453_._3_._peg_._1052).
- 3-Isopropylmalate <=> H2O + 2-Isopropylmaleate in the cytosol. 3-Isopropylmalate hydro-lyase (EC 4.2.1.33), encoded by 767453_._3_._peg_._1051 or 767453_._3_._peg_._1052 or (767453_._3_._peg_._1051 and 767453_._3_._peg_._1052).
- NAD + 3-Isopropylmalate <=> NADH + H+ + 2-isopropyl-3-oxosuccinate in the cytosol. 3-Isopropylmalate:NAD+ oxidoreductase (EC 1.1.1.85), encoded by 767453_._3_._peg_._1053 or 767453_._3_._peg_._1053.
- H+ + 2-isopropyl-3-oxosuccinate => CO2 + 4MOP in the cytosol. 2-Oxo-4-methyl-3-carboxypentanoate decarboxylation, encoded by 767453_._3_._peg_._1053.
- 2,3-Dihydroxy-3-methylvalerate => H2O + 3MOP in the cytosol. (R)-2,3-Dihydroxy-3-methylpentanoate hydro-lyase (EC 4.2.1.9), encoded by 767453_._3_._peg_._1058.
- NADH + CO2 + 2-Oxobutyrate <=> NAD + D-erythro-3-Methylmalate in the cytosol. (2R,3S)-3-methylmalate:NAD+ oxidoreductase (EC 1.1.1.85), encoded by 767453_._3_._peg_._1053.

Genes: 767453_._3_._peg_._702, 767453_._3_._peg_._1051, 767453_._3_._peg_._1052, 767453_._3_._peg_._1053, 767453_._3_._peg_._1058